Galactitol and Galactonate Degradation (SMP0412888)

Organism: Escherichia coli O55:H7 str. CB9615
Category: Metabolite Pathway / Metabolic
Propagated by homology from SMP0000840

Description
Escherichia coli can solely use D-galactonate as a carbon and energy source. The initial step, after the transport of galactonic acid into the cell is the dehydration of D-galactonate to 2-dehydro-3-deoxy-D-galactonate by D-galactonate dehydratase. Subsequent phosphorylation by 2-dehydro-3-deoxygalactonate kinase and aldol cleavage by 2-oxo-3-deoxygalactonate 6-phosphate aldolase produces pyruvate and D-glyceraldehyde-3-phosphate, which enter central metabolism. Galactitol can also be utilized by E. coli K-12 as the sole source of carbon and energy. Each enters the cell via a specific phosphotransferase system, so the first intracellular species is D-galactitol-1-phosphate or D-galactitol-6-phosphate, which are identical. This sugar alcohol phosphate becomes the substrate for a dehydrogenase that oxidizes its 2-alcohol group to a keto group. Galactitol-1-phosphate is dehydrogenated to tagatose-6-phosphate which is then acted on by a kinase and an aldose and eventually is converted to glycolysis intermediates.

References
PMID 7686882, PMID 9278503, PMID 16397293, PMID 16738553, PMID 7772602, PMID 9097040, PMID 6235149, PMID 6310120, PMID 9097039, PMID 8932697